Butanoate metabolism in an organism or community that the file does not name
Subsystem of GCF_022693525.1 (pascalaldo/bigg_models_data), a genome-scale metabolic model of an organism or community that the file does not name. It holds 13 reactions and 9 genes.
The model file names no subsystems; reactions are grouped by the subsystem or pathway that their identifiers have in BiGG, VMH, KEGG or MetaCyc, so a group may be only a fragment of its pathway.

1. AAAN
   Acetaldehyde + Acetyl-CoA + H+ + Nicotinamide adenine dinucleotide - reduced <=> S-acetoin + Coenzyme A + Nicotinamide adenine dinucleotide  (cytosol)

2. Alcohol dehydrogenase (butanol) NADP depnedent (ALCD4y), EC 1.1.1.-, 1.1.1.1, 1.1.1.188, 1.1.1.2, 1.1.1.21
   Butanol + Nicotinamide adenine dinucleotide phosphate => Butanal + H+ + Nicotinamide adenine dinucleotide phosphate - reduced  (cytosol)
   Genes: CLOINNGCF_022693525_15575

3. R R  butanediol dehydrogenase (BTDD_RR), EC 1.1.1.4
   R R 2 3 Butanediol + Nicotinamide adenine dinucleotide <=> R Acetoin + H+ + Nicotinamide adenine dinucleotide - reduced  (cytosol)
   Genes: CLOINNGCF_022693525_17015 or CLOINNGCF_022693525_17195

4. Acetoin dehydrogenase (ACTD), EC 1.1.1.303
   R Acetoin + Nicotinamide adenine dinucleotide => Diacetyl + H+ + Nicotinamide adenine dinucleotide - reduced  (cytosol)
   Genes: CLOINNGCF_022693525_03290

5. ACTD_1
   Diacetyl + Nicotinamide adenine dinucleotide - reduced + H+ => R Acetoin + Nicotinamide adenine dinucleotide  (cytosol)
   Genes: CLOINNGCF_022693525_15650

6. Acetoin dehydrogenase (ACTDa)
   R Acetoin + Nicotinamide adenine dinucleotide phosphate => Diacetyl + H+ + Nicotinamide adenine dinucleotide phosphate - reduced  (cytosol)
   Genes: CLOINNGCF_022693525_03290

7. SAOR
   Diacetyl + Nicotinamide adenine dinucleotide - reduced + H+ => S-acetoin + Nicotinamide adenine dinucleotide  (cytosol)
   Genes: CLOINNGCF_022693525_15650

8. Butyrate kinase (BUTKr), EC 2.7.2.7
   ATP + Butyrate (n-C4:0) <=> ADP + Butanoyl phosphate  (cytosol)

9. Phosphate butyryltransferase (PBUTT), EC 2.3.1.19
   Butanoyl-CoA + Phosphate <=> Butanoyl phosphate + Coenzyme A  (cytosol)
   Genes: CLOINNGCF_022693525_18825

10. 3-Hydroxybutanoyl-CoA:NADP+ oxidoreductase (HBCO_nadp), EC 1.1.1.157, 1.1.1.35
   Acetoacetyl-CoA + H+ + Nicotinamide adenine dinucleotide phosphate - reduced <=> (S)-3-Hydroxybutanoyl-CoA + Nicotinamide adenine dinucleotide phosphate  (cytosol)
   Genes: CLOINNGCF_022693525_20465

11. HCO3 equilibration reaction (HCO3E), EC 4.2.1.1
   CO2 + H2O <=> H+ + Bicarbonate  (cytosol)
   Genes: CLOINNGCF_022693525_20105 (can also be spontaneous)

12. T2ECR
   Crotonoyl-CoA + H+ + Nicotinamide adenine dinucleotide phosphate - reduced => Butanoyl-CoA + Nicotinamide adenine dinucleotide phosphate  (cytosol)
   Genes: CLOINNGCF_022693525_20450

13. VACOAI_2
   4 H+ + Vinylacetyl-CoA <=> Crotonyl-CoA  (cytosol)

Genes: CLOINNGCF_022693525_03290, CLOINNGCF_022693525_15650, CLOINNGCF_022693525_15575, CLOINNGCF_022693525_17015, CLOINNGCF_022693525_17195, CLOINNGCF_022693525_20465, CLOINNGCF_022693525_20105, CLOINNGCF_022693525_18825, CLOINNGCF_022693525_20450